Lactobacillus_SEED_model (BioSystemsUM/merlinv4_paper): Histidine metabolism
Organism: Lactiplantibacillus plantarum WCFS1
15 reactions and 15 genes.
The model file names no subsystems; reactions are grouped by the subsystem or pathway that their identifiers have in BiGG, VMH, KEGG or MetaCyc, so a group may be only a fragment of its pathway.

1. 5-Amino-2-oxopentanoate:2-oxoglutarate aminotransferase (rxn02320_c0), EC 2.6.1.9
   2-Oxoglutarate + L-histidinol-phosphate ⇌ L-Glutamate + imidazole acetol-phosphate  (cytosol_0)
   Genes: lp_2551 and unknown gene

2. N-Formimino-L-glutamate formiminohydrolase (rxn01639_c0), EC 3.5.3.8
   L-Glutamate + Formamide → H2O + N-Formimino-L-glutamate  (cytosol_0)
   Genes: lp_2720

3. 5-Formiminotetrahydrofolate:L-glutamate N-formiminotransferase (rxn01641_c0), EC 2.1.2.5
   L-Glutamate + 5-Formiminotetrahydrofolate ⇌ Tetrahydrofolate + N-Formimino-L-glutamate  (cytosol_0)
   Genes: lp_1616

4. 1 5 phospho D ribosyl ATP diphosphate phospho alpha D ribosyl transferase (rxn00789_c0), EC 2.4.2.17
   ATP + PRPP → PPi + H+ + Phosphoribosyl-ATP  (cytosol_0)
   Genes: lp_2561 and unknown gene

5. Phosphoribosyl-ATP pyrophosphohydrolase (rxn02834_c0), EC 3.6.1.31
   H2O + Phosphoribosyl-ATP → PPi + 2 H+ + Phosphoribosyl-AMP  (cytosol_0)
   Genes: lp_2553 and lp_2552

6. 1-(5-phospho-D-ribosyl)-AMP 1,6-hydrolase (rxn02835_c0), EC 3.5.4.19
   H2O + Phosphoribosyl-AMP ⇌ phosphoribosylformiminoaicar-phosphate  (cytosol_0)
   Genes: lp_2553 and lp_2552

7. N 5 Phospho D ribosylformimino 5 amino 1 5 phospho D ribosyl 4 imidazolecarboxamide ketol isomerase (rxn03175_c0), EC 5.3.1.16
   H+ + phosphoribosylformiminoaicar-phosphate ⇌ phosphoribulosylformimino-AICAR-phosphate  (cytosol_0)
   Genes: lp_2556

8. Imidazole-glycerol-3-phosphate synthase (rxn03135_c0), EC 2.4.2.-, 4.1.3.-, 4.3.2.10
   L-Glutamine + phosphoribulosylformimino-AICAR-phosphate → L-Glutamate + 2 H+ + D-erythro-imidazol-glycerol-phosphate + AICAR  (cytosol_0)
   Genes: lp_2554 and unknown gene

9. D-erythro-1-(Imidazol-4-yl)glycerol 3-phosphate hydro-lyase (rxn02473_c0), EC 4.2.1.19
   D-erythro-imidazol-glycerol-phosphate → H2O + imidazole acetol-phosphate  (cytosol_0)
   Genes: lp_2558 or lp_0256

10. L-Histidinol-phosphate phosphohydrolase (rxn02160_c0), EC 3.1.3.15
   H2O + L-histidinol-phosphate → Phosphate + L-Histidinol  (cytosol_0)
   Genes: lp_2563

11. L-Histidinol:NAD+ oxidoreductase (rxn02159_c0), EC 1.1.1.23
   NAD + L-Histidinol ⇌ NADH + H+ + L-Histidinal  (cytosol_0)
   Genes: lp_2559 or lp_2559

12. L-Histidinal:NAD+ oxidoreductase (rxn00863_c0), EC 1.1.1.23
   H2O + NAD + L-Histidinal → NADH + 2 H+ + L-Histidine  (cytosol_0)
   Genes: lp_2559 or lp_2559

13. beta-Alanyl-N(pai)-methyl-L-histidine hydrolase (rxn02353_c0), EC 3.4.13.20, 3.4.13.5
   H2O + Anserine ⇌ beta-Alanine + 1-Methylhistidine  (cytosol_0)
   Genes: lp_2258

14. N-Formyl-L-aspartate amidohydrolase (rxn00376_c0), EC 3.5.1.15, 3.5.1.8
   H2O + N-Formyl-L-aspartate ⇌ L-Aspartate + Formate  (cytosol_0)
   Genes: lp_2612

15. Imidazole acetaldehyde:NAD+ oxidoreductase (rxn02853_c0), EC 1.2.1.3
   H2O + NAD + Imidazole acetaldehyde → NADH + 2 H+ + 4-Imidazoleacetate  (cytosol_0)
   Genes: lp_0047

Genes: lp_2551, lp_2561, lp_2563, lp_2559, lp_2553, lp_2552, lp_2258, lp_2556, lp_2612, lp_2554, lp_0047, lp_2720, lp_2558, lp_0256, lp_1616